A KEGG organism pathway
Organism: Nocardia farcinica NCTC11134 (Prokaryotes > Bacteria > Actinomycetota > Nocardia)
Derived from the reference map by orthology, which does not show that the pathway is active here.
Only part of this genome's gene assignments is listed here.

## Reaction sequence 1 (genes listed for only part of it)
Step 1: Phosphoenolpyruvate + D-Erythrose 4-phosphate => 2-Dehydro-3-deoxy-D-arabino-heptonate 7-phosphate. Phosphoenolpyruvate + D-Erythrose 4-phosphate + H2O <=> 2-Dehydro-3-deoxy-D-arabino-heptonate 7-phosphate + Orthophosphate (R01826, EC 2.5.1.54). Catalysed by 3-deoxy-7-phosphoheptulonate synthase: aroG_1 (ERS450000_02382), aroG_2 (ERS450000_03584).
Step 2: 2-Dehydro-3-deoxy-D-arabino-heptonate 7-phosphate => 3-Dehydroquinate. 2-Dehydro-3-deoxy-D-arabino-heptonate 7-phosphate <=> 3-Dehydroquinate + Orthophosphate (R03083, EC 4.2.3.4). Catalysed by 3-dehydroquinate synthase: aroB (ERS450000_00417); shikimate kinase / 3-dehydroquinate synthase: aroK (ERS450000_00418).
Step 3: 3-Dehydroquinate <=> 3-Dehydroshikimate. 3-Dehydroquinate <=> 3-Dehydroshikimate + H2O (R03084, EC 4.2.1.10). Catalysed by 3-dehydroquinate dehydratase II: aroQ (ERS450000_04361).
Step 4: 3-Dehydroshikimate <=> Shikimate. Reaction R02413.
Step 5: Shikimate => Shikimate 3-phosphate. ATP + Shikimate <=> ADP + Shikimate 3-phosphate (R02412, EC 2.7.1.71). Catalysed by shikimate kinase / 3-dehydroquinate synthase: aroK.
Step 6: Shikimate 3-phosphate <=> 5-O-(1-Carboxyvinyl)-3-phosphoshikimate. Phosphoenolpyruvate + Shikimate 3-phosphate <=> Orthophosphate + 5-O-(1-Carboxyvinyl)-3-phosphoshikimate (R03460, EC 2.5.1.19). Catalysed by 3-phosphoshikimate 1-carboxyvinyltransferase: aroA (ERS450000_05344).
Step 7: 5-O-(1-Carboxyvinyl)-3-phosphoshikimate => Chorismate. 5-O-(1-Carboxyvinyl)-3-phosphoshikimate <=> Chorismate + Orthophosphate (R01714, EC 4.2.3.5). Catalysed by chorismate synthase: aroC (ERS450000_00419).

## Reaction sequence 2
Step 1: Chorismate => Anthranilate. Chorismate + Ammonia <=> Anthranilate + Pyruvate + H2O (R00985, EC 4.1.3.27). Catalysed by anthranilate synthase component I: trpE (ERS450000_02255). Alternatively: Chorismate + L-Glutamine <=> Anthranilate + Pyruvate + L-Glutamate (R00986, EC 4.1.3.27). Catalysed by anthranilate synthase component I: trpE.
Step 2: Anthranilate <=> N-(5-Phospho-D-ribosyl)anthranilate. N-(5-Phospho-D-ribosyl)anthranilate + Diphosphate <=> Anthranilate + 5-Phospho-alpha-D-ribose 1-diphosphate (R01073, EC 2.4.2.18). Catalysed by anthranilate phosphoribosyltransferase: trpD (ERS450000_02390).
Step 3: N-(5-Phospho-D-ribosyl)anthranilate <=> 1-(2-Carboxyphenylamino)-1-deoxy-D-ribulose 5-phosphate (R03509, EC 5.3.1.24). Catalysed by phosphoribosyl isomerase A: priA_2 (ERS450000_02263).
Step 4: 1-(2-Carboxyphenylamino)-1-deoxy-D-ribulose 5-phosphate <=> Indoleglycerol phosphate. 1-(2-Carboxyphenylamino)-1-deoxy-D-ribulose 5-phosphate <=> Indoleglycerol phosphate + CO2 + H2O (R03508, EC 4.1.1.48). Catalysed by indole-3-glycerol phosphate synthase: trpC (ERS450000_02253).
Step 5: Indoleglycerol phosphate <=> L-Tryptophan. L-Serine + Indoleglycerol phosphate <=> L-Tryptophan + D-Glyceraldehyde 3-phosphate + H2O (R02722, EC 4.2.1.20). Catalysed by tryptophan synthase alpha chain: trpA (ERS450000_02251); tryptophan synthase beta chain: trpB (ERS450000_02252).

## Reaction sequence 3
Step 1: Chorismate <=> Prephenate (R01715, EC 5.4.99.5). Catalysed by chorismate mutase: ERS450000_04908.
Step 2: Prephenate => Phenylpyruvate. Prephenate <=> Phenylpyruvate + H2O + CO2 (R01373, EC 4.2.1.51). Catalysed by prephenate dehydratase: pheA (ERS450000_04108).
Step 3: Phenylpyruvate <=> L-Phenylalanine. L-Phenylalanine + 2-Oxoglutarate <=> Phenylpyruvate + L-Glutamate (R00694, EC 2.6.1.9). Catalysed by histidinol-phosphate aminotransferase: hisC (ERS450000_02267), cobD (ERS450000_02528), pat_1 (ERS450000_04006), pat_2 (ERS450000_04340).

## Reaction sequence 4
Step 1: Chorismate <=> Prephenate. Reaction R01715 (ERS450000_04908), as in step 1 of reaction sequence 3.
Step 2: Prephenate <=> 3-(4-Hydroxyphenyl)pyruvate. Prephenate + NAD+ <=> 3-(4-Hydroxyphenyl)pyruvate + CO2 + NADH + H+ (R01728, EC 1.3.1.12). Catalysed by prephenate dehydrogenase: tyrC (ERS450000_03999).
Step 3: 3-(4-Hydroxyphenyl)pyruvate <=> L-Tyrosine. L-Tyrosine + 2-Oxoglutarate <=> 3-(4-Hydroxyphenyl)pyruvate + L-Glutamate (R00734, EC 2.6.1.9). Catalysed by histidinol-phosphate aminotransferase: hisC, cobD, pat_1, pat_2.

## Further reactions
  L-Arogenate => L-Phenylalanine. L-Arogenate <=> L-Phenylalanine + H2O + CO2 (R00691, EC 4.2.1.51). Catalysed by prephenate dehydratase: pheA.
  Indoleglycerol phosphate <=> Indole. Indoleglycerol phosphate <=> Indole + D-Glyceraldehyde 3-phosphate (R02340, EC 4.2.1.20). Catalysed by tryptophan synthase alpha chain: trpA; tryptophan synthase beta chain: trpB.
  Indole => L-Tryptophan. L-Serine + Indole <=> L-Tryptophan + H2O (R00674, EC 4.2.1.20). Catalysed by tryptophan synthase alpha chain: trpA; tryptophan synthase beta chain: trpB.
  L-Phenylalanine => L-Tyrosine. Tetrahydrobiopterin + L-Phenylalanine + Oxygen <=> Dihydrobiopterin + L-Tyrosine + H2O (R01795, EC 1.14.16.1). Catalysed by phenylalanine-4-hydroxylase: phhA (ERS450000_03175).

The pathway described above: Phenylalanine, tyrosine and tryptophan biosynthesis - Nocardia farcinica NCTC11134
KEGG pathway nfr00400
Class: Metabolism > Amino acid metabolism
